A KEGG organism pathway
Organism: Bacillus sp. B25(2016b) (Prokaryotes > Bacteria > Bacilli > Bacillus)
Projected from a reference pathway through KEGG orthologs, so not all of it need apply to this organism.
Only part of this genome's gene assignments is listed here.

Reaction sequence 1 (genes listed for only part of it)
1) D-Fructose 6-phosphate => D-Glucosamine 6-phosphate. Reaction R00768.
2) D-Glucosamine 6-phosphate => alpha-D-Glucosamine 1-phosphate. Reaction R02060.
3) alpha-D-Glucosamine 1-phosphate => N-Acetyl-alpha-D-glucosamine 1-phosphate. Acetyl-CoA + alpha-D-Glucosamine 1-phosphate <=> CoA + N-Acetyl-alpha-D-glucosamine 1-phosphate (R05332, EC 2.3.1.157). Catalysed by bifunctional UDP-N-acetylglucosamine pyrophosphorylase / glucosamine-1-phosphate N-acetyltransferase: BAQ53_00210.
4) N-Acetyl-alpha-D-glucosamine 1-phosphate => UDP-N-acetyl-alpha-D-glucosamine. UTP + N-Acetyl-alpha-D-glucosamine 1-phosphate <=> Diphosphate + UDP-N-acetyl-alpha-D-glucosamine (R00416, EC 2.7.7.23). Catalysed by bifunctional UDP-N-acetylglucosamine pyrophosphorylase / glucosamine-1-phosphate N-acetyltransferase: BAQ53_00210.

Further reactions
- D-Glucose 1-phosphate => CDP-glucose. CTP + D-Glucose 1-phosphate <=> Diphosphate + CDP-glucose (R00956, EC 2.7.7.33). Catalysed by glucose-1-phosphate cytidylyltransferase: BAQ53_15455.
- D-Glucose 1-phosphate => UDP-glucose. UTP + D-Glucose 1-phosphate <=> Diphosphate + UDP-glucose (R00289, EC 2.7.7.9). Catalysed by UTP--glucose-1-phosphate uridylyltransferase: BAQ53_24735.
- D-Glucose 1-phosphate => ADP-glucose. ATP + D-Glucose 1-phosphate <=> Diphosphate + ADP-glucose (R00948, EC 2.7.7.27). Catalysed by glucose-1-phosphate adenylyltransferase: BAQ53_22825.

The pathway described above: Biosynthesis of nucleotide sugars - Bacillus sp. B25(2016b)
KEGG pathway babz01250
Class: Pathway map

Modules complete in this genome
- UDP-Glc biosynthesis, Glc => UDP-Glc (M00549)
- UDP-GlcNAc biosynthesis, prokaryotes, Fru-6P => UDP-GlcNAc (M00909)
- UDP-MurNAc biosynthesis, Fru-6P => UDP-MurNAc (M00995)
